Cardiolipin Biosynthesis CL(22:5(4Z,7Z,10Z,13Z,16Z)/16:1(9Z)/18:1(9Z)/18:0) (SMP0236805)

Organism: Homo sapiens
Category: Metabolite Pathway / Metabolic

Description
Cardiolipin (CL) is an important component of the inner mitochondrial membrane where it constitutes about 20% of the total lipid composition. It is essential for the optimal function of numerous enzymes that are involved in mitochondrial energy metabolism (Wikipedia). Cardiolipin biosynthesis occurs mainly in the mitochondria, but there also exists an alternative synthesis route for CDP-diacylglycerol that takes place in the endoplasmic reticulum. This second route may supplement this pathway. All membrane-localized enzymes are coloured dark green in the image. First, dihydroxyacetone phosphate (or glycerone phosphate) from glycolysis is used by the cytosolic enzyme glycerol-3-phosphate dehydrogenase [NAD(+)] to synthesize sn-glycerol 3-phosphate. Second, the mitochondrial outer membrane enzyme glycerol-3-phosphate acyltransferase esterifies an acyl-group to the sn-1 position of sn-glycerol 3-phosphate to form 1-acyl-sn-glycerol 3-phosphate (lysophosphatidic acid or LPA). Third, the enzyme 1-acyl-sn-glycerol-3-phosphate acyltransferase converts LPA into phosphatidic acid (PA or 1,2-diacyl-sn-glycerol 3-phosphate) by esterifying an acyl-group to the sn-2 position of the glycerol backbone. PA is then transferred to the inner mitochondrial membrane to continue cardiolipin synthesis. Fourth, magnesium-dependent phosphatidate cytidylyltransferase catalyzes the conversion of PA into CDP-diacylglycerol. Fifth, CDP-diacylglycerol--glycerol-3-phosphate 3-phosphatidyltransferase synthesizes phosphatidylglycerophosphate (PGP). Sixth, phosphatidylglycerophosphatase and protein-tyrosine phosphatase dephosphorylates PGP to form phosphatidylglycerol (PG). Last, cardiolipin synthase catalyzes the synthesis of cardiolipin by transferring a phosphatidyl group from a second CDP-diacylglycerol to PG. It requires a divalent metal cation cofactor.

Proteins
Glycerol-3-phosphate dehydrogenase [NAD(+)], cytoplasmic (GPD1, P21695); 1-Acyl-sn-glycerol-3-phosphate acyltransferase epsilon (AGPAT5, Q9NUQ2); Phosphatidate cytidylyltransferase 2 (CDS2, O95674); CDP-diacylglycerol--glycerol-3-phosphate 3-phosphatidyltransferase, mitochondrial (PGS1, Q32NB8); Phosphatidylglycerophosphatase and protein-tyrosine phosphatase 1 (PTPMT1, Q8WUK0); Cardiolipin synthase (CRLS1, Q9UJA2); Glycerol-3-phosphate acyltransferase

Genes in the diagram
GPAM

Metabolites
CDP-DG(18:1(9Z)/18:0); CDP-DG(22:5(4Z,7Z,10Z,13Z,16Z)/16:1(9Z)); Coenzyme A; Cytidine monophosphate; Cytidine triphosphate; Dihydroxyacetone phosphate; Glycerol 3-phosphate; Hydrogen Ion; LysoPA(22:5(4Z,7Z,10Z,13Z,16Z)/0:0); NAD; NADH; Osbondoyl-CoA; PA(22:5(4Z,7Z,10Z,13Z,16Z)/16:1(9Z)); Palmitoleyl-CoA; PG(16:0/16:0); PGP(22:5(4Z,7Z,10Z,13Z,16Z)/16:1(9Z)); Phosphate; Pyrophosphate; Water

Reactions among these elements
1. Dihydroxyacetone phosphate + NADH => Glycerol 3-phosphate + NAD; enzyme: Glycerol-3-phosphate dehydrogenase [NAD(+)], cytoplasmic (GPD1)
2. Osbondoyl-CoA + Glycerol 3-phosphate => Coenzyme A + LysoPA(22:5(4Z,7Z,10Z,13Z,16Z)/0:0); enzyme: Glycerol-3-phosphate acyltransferase (GPAM)
3. LysoPA(22:5(4Z,7Z,10Z,13Z,16Z)/0:0) + Palmitoleyl-CoA => PA(22:5(4Z,7Z,10Z,13Z,16Z)/16:1(9Z)) + Coenzyme A; enzyme: 1-Acyl-sn-glycerol-3-phosphate acyltransferase epsilon (AGPAT5)
4. Cytidine triphosphate + PA(22:5(4Z,7Z,10Z,13Z,16Z)/16:1(9Z)) => Pyrophosphate + CDP-DG(22:5(4Z,7Z,10Z,13Z,16Z)/16:1(9Z)); enzyme: Phosphatidate cytidylyltransferase 2 (CDS2)
5. CDP-DG(22:5(4Z,7Z,10Z,13Z,16Z)/16:1(9Z)) + Glycerol 3-phosphate => PGP(22:5(4Z,7Z,10Z,13Z,16Z)/16:1(9Z)) + Cytidine monophosphate; enzyme: CDP-diacylglycerol--glycerol-3-phosphate 3-phosphatidyltransferase, mitochondrial (PGS1)

References
PMID 16678169, PMID 21173190, PMID 22409430, PMID 16460752, PMID 24549054, PMID 7772607, PMID 14702039, PMID 17974005